One subsystem of SRR9222488.asm1 (Gibbons-Lab/2021_microbiome_course_data), a genome-scale metabolic model of an organism or community that the file does not name: 6 reactions and 1 gene.
The model file names no subsystems; reactions are grouped by the subsystem or pathway that their identifiers have in BiGG, VMH, KEGG or MetaCyc, so a group may be only a fragment of its pathway.

- Biotin [cytosol] ⇌ Biotin [extracellular space]. Release of biotin across the basolatral membrane, encoded by k79_116_56.
- 2,3-Dihydroxybenzoate [cytosol] + H+ [cytosol] → 2,3-dihydroxybenzoate [extracellular space]. DH23t, no gene assigned.
- Hydroxylamine [extracellular space] → Hydroxylamine [cytosol]. HAMt, no gene assigned.
- Isobutanol [cytosol] → Isobutanol [extracellular space]. IBTOLt, no gene assigned.
- (R)-Pantothenate [extracellular space] ⇌ (R)-Pantothenate [cytosol]. Transport of (R)-Pantothenate, no gene assigned.
- Thiamin [extracellular space] ⇌ Thiamin [cytosol]. Thiamine transprot (passive - red blood cell), no gene assigned.

Subsystem: Transport of unknown mechanism